S24_minglc_871_04-11-2021 (andreas-wagner-uzh/community-assembly-2022): Glycerophospholipid metabolism
Organism: an organism or community that the file does not name
5 reactions.
The model file names no subsystems; reactions are grouped by the subsystem or pathway that their identifiers have in BiGG, VMH, KEGG or MetaCyc, so a group may be only a fragment of its pathway.

- H2O + Phosphoethanolamine <=> Phosphate + NH3 + Acetaldehyde in the cytosol. Ethanolamine-phosphate phospho-lyase (deaminating), no gene assigned.
- NADP + DL-Glyceryl 1-phosphate <=> NADPH + H+ + Glycerone-phosphate in the cytosol. AraM, no gene assigned.
- FAD + Glycerol-3-phosphate <=> Glycerone-phosphate + fadh2 in the cytosol. sn-Glycerol-3-phosphate:(acceptor) 2-oxidoreductase, no gene assigned.
- Acetyl-CoA + chol => CoA + Acetylcholine in the cytosol. Acetyl-CoA:choline O-acetyltransferase, no gene assigned.
- H2O + Acetylcholine => Acetate + chol in the cytosol. Acetylcholine aectylhydrolase, no gene assigned.